Lactobacillus ruminis SPM0211 (Tjmoutinho/Lactobacillus): Carbon fixation in photosynthetic organisms
Organism: Ligilactobacillus ruminis SPM0211
4 reactions and 4 genes.
The model file names no subsystems; reactions are grouped by the subsystem or pathway that their identifiers have in BiGG, VMH, KEGG or MetaCyc, so a group may be only a fragment of its pathway.

reaction | equation | compartment | EC | gene rule | PMID
Sedoheptulose 1,7-bisphosphate D-glyceraldehyde-3-phosphate-lyase | Sedoheptulose 1,7-bisphosphate <-> Glycerone-phosphate + D-Erythrose4-phosphate | cytosol | 4.1.2.-, 4.1.2.13 | 1040964_._3_._peg_._1183 | -
D-Fructose 6-phosphate:D-glyceraldehyde-3-phosphate glycolaldehyde transferase | D-fructose-6-phosphate + Glyceraldehyde3-phosphate <-> D-Xylulose5-phosphate + D-Erythrose4-phosphate | cytosol | 2.2.1.1 | 1040964_._3_._peg_._1929 | -
Sedoheptulose 1,7-bisphosphate 1-phosphohydrolase | H2O + Sedoheptulose 1,7-bisphosphate -> Phosphate + Sedoheptulose7-phosphate | cytosol | 3.1.3.11, 3.1.3.37 | 1040964_._3_._peg_._1713 | -
D-fructose-6-phosphate D-erythrose-4-phosphate-lyase (adding phosphate; acetyl-phosphate-forming) | Phosphate + D-fructose-6-phosphate -> H2O + Acetylphosphate + D-Erythrose4-phosphate | cytosol | 4.1.2.22 | 1040964_._3_._peg_._953 | -